One subsystem of phaeogem Phytophthora infestans, a genome-scale metabolic model of Phytophthora infestans: 3 reactions and 6 genes.

reaction | equation | compartment | EC | gene rule | PMID
1,4-beta-D-mannan mannanohydrolase | a β-(1,4)-D-mannan + H2O -> 2 a β-(1,4)-mannan oligosaccharide | cytosol | - | (PITG_05628T0) or (PITG_09192T0) or (PITG_09185T0) | -
D-Mannose 6-phosphate 1,6-phosphomutase | α-D-mannose 1-phosphate <-> D-mannopyranose 6-phosphate | cytosol | - | (PITG_11097T0) or (PITG_19174T0) | -
D-mannose-6-phosphate aldose-ketose-isomerase | D-mannopyranose 6-phosphate <-> β-D-fructofuranose 6-phosphate | cytosol | - | PITG_19774T0 | -

Subsystem: beta-(1,4)-mannan degradation